Model Exported from COBRA Toolbox (duartetorreserick/Genome-scale_metabolic_reconstruction): pyruvate fermentation to butanoate
Organism: an organism or community that the file does not name
3 reactions and 6 genes.
The model file names no subsystems; reactions are grouped by the subsystem or pathway that their identifiers have in BiGG, VMH, KEGG or MetaCyc, so a group may be only a fragment of its pathway.

reaction | equation | compartment | EC | gene rule | PMID
RXN-11667: (S)-3-Hydroxybutanoyl-CoA hydro-lyase | (S)-3-hydroxybutanoyl-CoA <=> H2O + crotonyl-CoA | cytosol | 4.2.1.150 | G_PHVUL.003G115100 [PHVUL.003G115100] or G_PHVUL.004G164800 [PHVUL.004G164800] or G_PHVUL.003G096500 [PHVUL.003G096500] or G_PHVUL.003G096400 [PHVUL.003G096400] | -
RXN-16834 | 2 NADH + crotonyl-CoA + 2 an oxidized ferredoxin [iron-sulfur] cluster => 2 NAD+ + 2 a reduced ferredoxin [iron-sulfur] cluster + butanoyl-CoA | cytosol | 1.3.1.109 | G_PHVUL.011G139475 [PHVUL.011G139475] | -
RXN-11662: (S)-3-Hydroxybutanoyl-CoA:NAD+ oxidoreductase | NAD+ + (S)-3-hydroxybutanoyl-CoA <=> H+ + acetoacetyl-CoA + NADH | cytosol | 1.1.1.35 | G_PHVUL.011G160900 [PHVUL.011G160900] or G_PHVUL.004G164800 [PHVUL.004G164800] or G_PHVUL.003G096500 [PHVUL.003G096500] or G_PHVUL.003G096400 [PHVUL.003G096400] | -

Genes: G_PHVUL.003G115100, G_PHVUL.004G164800, G_PHVUL.003G096500, G_PHVUL.003G096400, G_PHVUL.011G139475, G_PHVUL.011G160900